One subsystem of unknown_taxon_SEED_model (freiburgermsu/CommScores), a genome-scale metabolic model of an organism or community that the file does not name: 15 reactions and 24 genes.
The model file names no subsystems; reactions are grouped by the subsystem or pathway that their identifiers have in BiGG, VMH, KEGG or MetaCyc, so a group may be only a fragment of its pathway.

1. N-Acetyl-D-glucosamine-6-phosphate amidohydrolase, EC 3.5.1.25
   H2O + N-Acetyl-D-glucosamine 6-phosphate <=> Acetate + D-Glucosamine phosphate  (cytosol)
   Genes: PR1_S14_assembly.RAST.CDS.2064 or PR1_S14_assembly.RAST.CDS.2064_mRNA

2. D glucosamine 6 phosphate aminohydrolase ketol isomerizing, EC 3.5.99.6
   H2O + D-Glucosamine phosphate => NH3 + D-fructose-6-phosphate  (cytosol)
   Genes: PR1_S14_assembly.RAST.CDS.2063 or PR1_S14_assembly.RAST.CDS.2063_mRNA

3. D-Glucosamine 1-phosphate 1,6-phosphomutase, EC 5.4.2.10
   D-Glucosamine1-phosphate <=> D-Glucosamine phosphate  (cytosol)
   Genes: PR1_S14_assembly.RAST.CDS.2418 or PR1_S14_assembly.RAST.CDS.2418_mRNA

4. UDP-N-acetylmuramate:NADP+ oxidoreductase, EC 1.1.1.158, 1.3.1.98
   NADP + UDP-MurNAc <=> NADPH + H+ + UDP-N-acetylglucosamine enolpyruvate  (cytosol)
   Genes: (PR1_S14_assembly.RAST.CDS.3758 or PR1_S14_assembly.RAST.CDS.3758_mRNA) or PR1_S14_assembly.RAST.CDS.3758

5. chitobiose N acetylglucosaminohydrolase, EC 3.2.1.52
   H2O + Chitobiose => 2 N-Acetyl-D-glucosamine  (cytosol)
   Genes: PR1_S14_assembly.RAST.CDS.4632 or PR1_S14_assembly.RAST.CDS.4632_mRNA

6. N acetyl D glucosamine 2 epimerase, EC 2.7.1.59, 5.1.3.8
   N-Acetyl-D-glucosamine <=> N-Acetyl-D-mannosamine  (cytosol)
   Genes: PR1_S14_assembly.RAST.CDS.4392 or PR1_S14_assembly.RAST.CDS.4392_mRNA

7. rxn07473, EC 1.1.1.305
   NAD + UDPglucuronate => NADH + CO2 + UDP-L-Ara4O  (cytosol)
   Genes: PR1_S14_assembly.RAST.CDS.2727

8. rxn07474, EC 2.6.1.87, 2.6.1.92
   L-Glutamate + UDP-L-Ara4O <=> 2-Oxoglutarate + UDP-L-Ara4N  (cytosol)
   Genes: PR1_S14_assembly.RAST.CDS.710

9. rxn07475, EC 2.1.2.13
   10-Formyltetrahydrofolate + UDP-L-Ara4N <=> H+ + Tetrahydrofolate + UDP-L-Ara4FN  (cytosol)
   Genes: PR1_S14_assembly.RAST.CDS.2727

10. Acetyl-CoA:D-glucosamine-1-phosphate N-acetyltransferase, EC 2.3.1.157
   Acetyl-CoA + D-Glucosamine1-phosphate => CoA + H+ + N-Acetyl-D-glucosamine1-phosphate  (cytosol)
   Genes: (PR1_S14_assembly.RAST.CDS.5936 or PR1_S14_assembly.RAST.CDS.954) and (PR1_S14_assembly.RAST.CDS.5936 or PR1_S14_assembly.RAST.CDS.954)

11. UTP:N-acetyl-alpha-D-glucosamine-1-phosphate uridylyltransferase, EC 2.7.7.23
   UTP + N-Acetyl-D-glucosamine1-phosphate => PPi + UDP-N-acetylglucosamine  (cytosol)
   Genes: (PR1_S14_assembly.RAST.CDS.5936 or PR1_S14_assembly.RAST.CDS.954) and (PR1_S14_assembly.RAST.CDS.5936 or PR1_S14_assembly.RAST.CDS.954)

12. UDP-N-acetyl-D-glucosamine 2-epimerase, EC 3.2.1.183, 5.1.3.14
   H2O + UDP-N-acetylglucosamine => UDP + N-Acetyl-D-mannosamine  (cytosol)
   Genes: PR1_S14_assembly.RAST.CDS.3302 or PR1_S14_assembly.RAST.CDS.3302_mRNA or PR1_S14_assembly.RAST.CDS.4514 or PR1_S14_assembly.RAST.CDS.4514_mRNA

13. UDP-N-acetyl-D-glucosamine 2-epimerase, EC 5.1.3.14
   UDP-N-acetylglucosamine <=> UDP-N-acetyl-D-mannosamine  (cytosol)
   Genes: PR1_S14_assembly.RAST.CDS.3302 or PR1_S14_assembly.RAST.CDS.3302_mRNA or PR1_S14_assembly.RAST.CDS.4514 or PR1_S14_assembly.RAST.CDS.4514_mRNA

14. UDP-N-acetyl-D-mannosamine:NAD+ 1-oxidoreductase, EC 1.1.1.-, 1.1.1.336
   H2O + 2 NAD + UDP-N-acetyl-D-mannosamine <=> 2 NADH + 3 H+ + UDP-N-acetyl-D-mannosaminouronate  (cytosol)
   Genes: (PR1_S14_assembly.RAST.CDS.3303 or PR1_S14_assembly.RAST.CDS.3303_mRNA) or PR1_S14_assembly.RAST.CDS.3303

15. Phosphoenolpyruvate UDP N acetyl D glucosamine 1 carboxyvinyl transferase, EC 2.5.1.7
   UDP-N-acetylglucosamine + Phosphoenolpyruvate => Phosphate + UDP-N-acetylglucosamine enolpyruvate  (cytosol)
   Genes: PR1_S14_assembly.RAST.CDS.1846 or PR1_S14_assembly.RAST.CDS.1846_mRNA

Genes: PR1_S14_assembly.RAST.CDS.710, PR1_S14_assembly.RAST.CDS.3302, PR1_S14_assembly.RAST.CDS.3302_mRNA, PR1_S14_assembly.RAST.CDS.4514, PR1_S14_assembly.RAST.CDS.4514_mRNA, PR1_S14_assembly.RAST.CDS.2064, PR1_S14_assembly.RAST.CDS.2064_mRNA, PR1_S14_assembly.RAST.CDS.3303, PR1_S14_assembly.RAST.CDS.3303_mRNA, PR1_S14_assembly.RAST.CDS.2063, PR1_S14_assembly.RAST.CDS.2063_mRNA, PR1_S14_assembly.RAST.CDS.3758, PR1_S14_assembly.RAST.CDS.3758_mRNA, PR1_S14_assembly.RAST.CDS.1846, PR1_S14_assembly.RAST.CDS.1846_mRNA, PR1_S14_assembly.RAST.CDS.4632, PR1_S14_assembly.RAST.CDS.4632_mRNA, PR1_S14_assembly.RAST.CDS.2727, PR1_S14_assembly.RAST.CDS.5936, PR1_S14_assembly.RAST.CDS.954, PR1_S14_assembly.RAST.CDS.4392, PR1_S14_assembly.RAST.CDS.4392_mRNA, PR1_S14_assembly.RAST.CDS.2418, PR1_S14_assembly.RAST.CDS.2418_mRNA

Subsystem: Amino sugar and nucleotide sugar metabolism